One subsystem of Gut microbiome atlas model msp_0090, a genome-scale metabolic model of Alistipes putredinis (metagenomic species pangenome msp_0090): 19 reactions.
The model file names no subsystems; reactions are grouped by the subsystem or pathway that their identifiers have in BiGG, VMH, KEGG or MetaCyc, so a group may be only a fragment of its pathway.

reaction | equation | compartment | EC | gene rule | PMID
5-Aminolevulinate hydro-lyase(adding 5-aminolevulinate and | 2 5-Aminolevulinate -> 2 H2O + H+ + Porphobilinogen | cytosol | 4.2.1.24 | - | -
Porphobilinogen ammonia-lyase (polymerizing) | H2O + 4 Porphobilinogen -> 4 NH3 + Hydroxymethylbilane | cytosol | 2.5.1.61, 4.3.1.8 | - | -
Hydroxymethylbilane hydro-lyase(cyclizing) | Hydroxymethylbilane <-> H2O + UroporphyrinogenIII | cytosol | 4.2.1.75 | - | -
Fe(II):oxygen oxidoreductase | O2 + 4 H+ + 4 Fe2+ -> 2 H2O + 4 fe3 | cytosol | 1.16.3.1 | - | -
Protoporphyrin ferro-lyase | Protoporphyrin + Fe2+ -> Heme + 2 H+ | cytosol | 4.99.1.1 | - | -
(S)-4-Amino-5-oxopentanoate 4,5-aminomutase | 5-Aminolevulinate <-> L-Glutamate1-semialdehyde | cytosol | 5.4.3.8 | - | -
L-glutamate-semialdehyde: NADP+ | NADPH + H+ + L-Glutamyl-tRNA-Glu <-> NADP + L-Glutamate1-semialdehyde + tRNA-Glu | cytosol | 1.2.1.70 | - | -
L-Glutamate:tRNA(Glu) ligase (AMP-forming) | ATP + L-Glutamate + H+ + tRNA-Glu -> PPi + AMP + L-Glutamyl-tRNA-Glu | cytosol | 6.1.1.17, 6.1.1.24 | - | -
Adenosyl cobinamide kinase | ADP + H+ + Adenosyl cobinamide phosphate -> ATP + Adenosyl cobinamide | cytosol | 2.7.1.156 | - | -
ATP:cobinamide Cobeta-adenosyltransferase | Triphosphate + Adenosyl cobinamide -> ATP + Cobinamide | cytosol | 2.5.1.17 | - | -
Adenosyl cobinamide phosphate guanyltransferase | GTP + H+ + Adenosyl cobinamide phosphate <-> PPi + Adenosylcobinamide-GDP | cytosol | 2.7.7.62 | - | -
adenosylcobyric acid synthase (glutamine-hydrolysing) | 4 H2O + 4 ATP + 4 L-Glutamine + Adenosyl cobyrinate diamide <-> 4 ADP + 4 Phosphate + 4 L-Glutamate + 4 H+ + Adenosylcobyric acid | cytosol | 6.3.5.10 | - | -
L-threonine-O-3-phosphate carboxy-lyase | H+ + L-Threonine phosphate -> CO2 + (R)-1-Aminopropan-2-yl phosphate | cytosol | 4.1.1.81 | - | -
rxn04413 | GDP + H+ + Adenosyl cobinamide phosphate -> GTP + Adenosyl cobinamide | cytosol | 2.7.1.156 | - | -
rxn07587 | S-Adenosyl-homocysteine + H+ + Cobalt-precorrin 6 -> S-Adenosyl-L-methionine + Cobalt-precorrin 5B | cytosol | 2.1.1.195 | - | -
coproporphyrinogen-III:S-adenosyl-L-methionine | 2 S-Adenosyl-L-methionine + CoproporphyrinogenIII <-> 2 CO2 + 2 L-Methionine + ProtoporphyrinogenIX + 2 5'-Deoxyadenosine | cytosol | 1.3.99.22 | - | -
cob(I)alamin adenosyltransferase | ATP + Cbl <-> Calomide + Triphosphate | cytosol | 2.5.1.17 | - | -
ATP:cob(I)yrinic acid-a,c-diamide Cobeta-adenosyltransferase | Triphosphate + Adenosyl cobyrinate diamide -> ATP + Cob(I)yrinate diamide | cytosol | 2.5.1.17 | - | -
cobaltochelatase | H2O + ATP + Co2+ + Hydrogenobyrinate diamide <-> ADP + Phosphate + 2 H+ + Cob(II)yrinate diamide | cytosol | 6.6.1.2 | - | -

Subsystem: Porphyrin and chlorophyll metabolism